Nucleotide sugar metabolism in Citrobacter freundii 4 7 47CFAA
Subsystem of AGORA2 Citrobacter freundii 4 7 47CFAA, a genome-scale metabolic model of Citrobacter freundii 4 7 47CFAA, version 2.01. It holds 6 reactions and 10 genes.

1. GTP:alpha-D-glucose-1-phosphate guanylyltransferase (AGPGT)
   D-Glucose 1-phosphate + GTP + proton => GDP-glucose + Diphosphate  (cytosol)
   Genes: HMPREF9428_RS08715 or WP_003831932.1

2. CDP-3,6-dideoxy-D-glucose 2-epimerase (DDOGE)
   CDP-3,6-dideoxy-D-glucose <=> CDP-3,6-dideoxy-D-mannose  (cytosol)
   Genes: HMPREF9428_RS15485

3. ADP:glucose-1-phosphate adenylyltransferase (G1PAT)
   ADP + D-Glucose 1-phosphate + proton <=> ADP alpha-D-glucoside(2-) + hydrogenphosphate  (cytosol)
   Genes: WP_003825716.1

4. Glucose-1-Phosphate Thymidylyltransferase (G1PTT), EC 2.7.7.24
   dTTP + D-Glucose 1-phosphate + proton => dTDP-glucose(2-) + Diphosphate  (cytosol)
   Genes: WP_003828994.1 or HMPREF9428_RS15500

5. DTDPglucose 4, 6-Dehydratase (TDPGDH), EC 4.2.1.46
   dTDP-glucose(2-) => dTDP-4-dehydro-6-deoxy-alpha-D-glucose(2-) + Water  (cytosol)
   Genes: HMPREF9428_RS15495 or WP_003828997.1

6. ATP:D-ribose-5-phosphate 1-phosphotransferase (R5PPT)
   ATP + alpha-D-Ribose 5-phosphate <=> ADP + proton + D-Ribose 1,5-bisphosphate  (cytosol)
   Genes: HMPREF9428_RS04680 or WP_008784954.1